# Vancomycin resistance - Cupriavidus necator NH9
KEGG pathway cuh01502
Organism: Cupriavidus necator NH9 (Prokaryotes > Bacteria > Betaproteobacteria > Cupriavidus)
The steps and any description are KEGG's general ones. This genome's genes are matched to them by orthology.
Class: Human Diseases > Drug resistance: antimicrobial

## Genes
  BJN34_17530: D-alanine--D-alanine ligase [K01921; EC 6.3.2.4]
  BJN34_10740: alanine racemase [K01775; EC 5.1.1.1]
  BJN34_17560: UDP-N-acetylmuramoyl-tripeptide--D-alanyl-D-alanine ligase [K01929; EC 6.3.2.10]
  BJN34_17555: phospho-N-acetylmuramoyl-pentapeptide-transferase [K01000; EC 2.7.8.13]
  BJN34_17540: undecaprenyldiphospho-muramoylpentapeptide beta-N-acetylglucosaminyltransferase [K02563; EC 2.4.1.227]
